Riboflavin metabolism - Burkholderiales bacterium GJ-E10
KEGG pathway bbag00740
Organism: Burkholderiales bacterium GJ-E10 (Prokaryotes > Bacteria > Betaproteobacteria > unclassified Burkholderiales)
Projected from a reference pathway through KEGG orthologs, so not all of it need apply to this organism.
Only part of this genome's gene assignments is listed here.
Class: Metabolism > Metabolism of cofactors and vitamins

[Riboflavin biosynthesis, plants and bacteria, GTP => riboflavin/FMN/FAD (module M00125, partly present)]
Step 1: GTP => 2,5-Diamino-6-(5-phospho-D-ribosylamino)pyrimidin-4(3H)-one. GTP + 4 H2O <=> Formate + 2,5-Diamino-6-(5-phospho-D-ribosylamino)pyrimidin-4(3H)-one + 2 Orthophosphate (R00425, EC 3.5.4.25). Catalysed by 3,4-dihydroxy 2-butanone 4-phosphate synthase / GTP cyclohydrolase II: E1O_22220.
Step 2: 2,5-Diamino-6-(5-phospho-D-ribosylamino)pyrimidin-4(3H)-one => 5-Amino-6-(5'-phosphoribosylamino)uracil. 2,5-Diamino-6-(5-phospho-D-ribosylamino)pyrimidin-4(3H)-one + H2O <=> 5-Amino-6-(5'-phosphoribosylamino)uracil + Ammonia (R03459, EC 3.5.4.26). Catalysed by diaminohydroxyphosphoribosylaminopyrimidine deaminase / 5-amino-6-(5-phosphoribosylamino)uracil reductase: E1O_22240.
Step 3: 5-Amino-6-(5'-phosphoribosylamino)uracil => 5-Amino-6-(5'-phospho-D-ribitylamino)uracil. 5-Amino-6-(5'-phospho-D-ribitylamino)uracil + NADP+ <=> 5-Amino-6-(5'-phosphoribosylamino)uracil + NADPH + H+ (R03458, EC 1.1.1.193). Catalysed by diaminohydroxyphosphoribosylaminopyrimidine deaminase / 5-amino-6-(5-phosphoribosylamino)uracil reductase: E1O_22240.
Step 4: 5-Amino-6-(5'-phospho-D-ribitylamino)uracil => 5-Amino-6-(1-D-ribitylamino)uracil. Reaction R07280.
Step 5: New starting compound: D-Ribulose 5-phosphate => L-3,4-Dihydroxybutan-2-one 4-phosphate. D-Ribulose 5-phosphate <=> L-3,4-Dihydroxybutan-2-one 4-phosphate + Formate (R07281, EC 4.1.99.12). Catalysed by 3,4-dihydroxy 2-butanone 4-phosphate synthase / GTP cyclohydrolase II: E1O_22220.
Step 6: 5-Amino-6-(1-D-ribitylamino)uracil + L-3,4-Dihydroxybutan-2-one 4-phosphate => 6,7-Dimethyl-8-(D-ribityl)lumazine. 5-Amino-6-(1-D-ribitylamino)uracil + L-3,4-Dihydroxybutan-2-one 4-phosphate <=> 6,7-Dimethyl-8-(D-ribityl)lumazine + 2 H2O + Orthophosphate (R04457, EC 2.5.1.78). Catalysed by 6,7-dimethyl-8-ribityllumazine synthase: E1O_22210.
Step 7: 6,7-Dimethyl-8-(D-ribityl)lumazine => Riboflavin. 2 6,7-Dimethyl-8-(D-ribityl)lumazine <=> Riboflavin + 5-Amino-6-(1-D-ribitylamino)uracil (R00066, EC 2.5.1.9). Catalysed by riboflavin synthase: E1O_22230.
Step 8: Riboflavin => FMN. ATP + Riboflavin <=> ADP + FMN (R00549, EC 2.7.1.26). Catalysed by riboflavin kinase / FMN adenylyltransferase: E1O_18380.
Step 9: FMN => FAD. ATP + FMN <=> Diphosphate + FAD (R00161, EC 2.7.7.2). Catalysed by riboflavin kinase / FMN adenylyltransferase: E1O_18380.

[Further reactions]
* Dimethylallyl phosphate + Reduced FMN => Prenylated FMNH2. Dimethylallyl phosphate + Reduced FMN <=> Prenylated FMNH2 + Orthophosphate (R11225, EC 2.5.1.129). Catalysed by flavin prenyltransferase: E1O_02790.
* Dimethylallyl diphosphate => Dimethylallyl phosphate. Dimethylallyl diphosphate + H2O <=> Dimethylallyl phosphate + Orthophosphate (R12896, EC 3.6.1.-). Catalysed by ADP-ribose diphosphatase: E1O_07370.
